ethanol degradation II in an organism or community that the file does not name
Subsystem of BV (cumbof/muODE), a genome-scale metabolic model of an organism or community that the file does not name. It holds 44 reactions and 4 genes.

1. 2,5-dioxopentanoate:NADP+ 5-oxidoreductase (rxn00196_c0), EC 1.2.1.3
   H2O + NADP + 2,5-Dioxopentanoate <=> 2 H+ + NADPH + 2-Oxoglutarate  (cytosol)
   Genes: CP000139_1_1821
   KEGG R00264; MetaNetX MNXR106443

2. Ethanol:NAD+ oxidoreductase (rxn00543_c0), EC 1.1.1.1
   NAD + Ethanol <=> H+ + NADH + Acetaldehyde  (cytosol)
   Genes: CP000139_1_1272
   KEGG R00754; MetaNetX MNXR95725

3. Acetaldehyde:NAD+ oxidoreductase (rxn00506_c0), EC 1.2.1.3
   H2O + NAD + Acetaldehyde => 2 H+ + NADH + Acetate  (cytosol)
   Genes: CP000139_1_1821
   KEGG R00710; MetaNetX MNXR95749

4. Acetate:CoA ligase (AMP-forming) (rxn00175_c0), EC 6.2.1.1
   ATP + CoA + Acetate => H+ + AMP + PPi + Acetyl-CoA  (cytosol)
   Genes: CP000139_1_590
   KEGG R00235; MetaNetX MNXR95413

5. ATP:acetate adenylyltransferase (rxn00226_c0), EC 6.2.1.1
   ATP + Acetate => PPi + Acetyl adenylate  (cytosol)
   Genes: CP000139_1_590
   KEGG R00316; MetaNetX MNXR105307

6. acetyl adenylate:CoA acetyltransferase (rxn00176_c0), EC 6.2.1.1
   CoA + Acetyl adenylate => H+ + AMP + Acetyl-CoA  (cytosol)
   Genes: CP000139_1_590
   KEGG R00236; MetaNetX MNXR105304

7. 3-aminopropanal:NAD+ oxidoreductase (rxn00653_c0), EC 1.2.1.3
   2 H+ + NADH + beta-Alanine <=> H2O + NAD + 3-Aminopropanal  (cytosol)
   Genes: CP000139_1_1821
   KEGG R00904; MetaNetX MNXR95748

8. Glycerol:NAD+ oxidoreductase (rxn00763_c0), EC 1.1.1.21
   NAD + Glycerol <=> H+ + NADH + D-Glyceraldehyde  (cytosol)
   Genes: CP000139_1_1272 or CP000139_1_866
   KEGG R01036; MetaNetX MNXR95709

9. D-Glyceraldehyde:NAD+ oxidoreductase (rxn01286_c0), EC 1.2.1.3
   H2O + NAD + D-Glyceraldehyde => 2 H+ + NADH + Glycerate  (cytosol)
   Genes: CP000139_1_1821
   KEGG R01752; MetaNetX MNXR100310

10. 4-Aminobutyraldehyde:NAD+ oxidoreductase (rxn01459_c0), EC 1.2.1.3
   H2O + NADP + 4-Aminobutanal => 2 H+ + NADPH + GABA  (cytosol)
   Genes: CP000139_1_1821
   KEGG R01986; MetaNetX MNXR94991

11. Retinol:NAD+ oxidoreductase (rxn01530_c0), EC 1.1.1.1
   NAD + Retinol <=> H+ + NADH + Retinal  (cytosol)
   Genes: CP000139_1_1272
   KEGG R02124; MetaNetX MNXR103439

12. (R)-Mevalonate:NAD+ oxidoreductase (rxn01608_c0), EC 1.1.1.1
   NADH + Mevaldate => NAD + Mevalonic acid  (cytosol)
   Genes: CP000139_1_1272
   KEGG R02246; MetaNetX MNXR107403

13. Propane-1,3-diol:NAD+ 1-oxidoreductase (rxn01710_c0), EC 1.1.1.202
   H+ + NADH + Propanal <=> NAD + Optal  (cytosol)
   Genes: CP000139_1_1272
   KEGG R02377; MetaNetX MNXR95727

14. 4-aminobutanal:NAD+ 1-oxidoreductase (rxn01851_c0), EC 1.2.1.3
   H2O + NAD + 4-Aminobutanal => 2 H+ + NADH + GABA  (cytosol)
   Genes: CP000139_1_1821
   KEGG R02549; MetaNetX MNXR95191

15. Phenylethylalcohol:NAD+ oxidoreductase (rxn01902_c0), EC 1.1.1.1
   NAD + 2-phenylethanol <=> H+ + NADH + alpha-Tolualdehyde  (cytosol)
   Genes: CP000139_1_1272
   KEGG R02611; MetaNetX MNXR95722

16. Indole-3-acetaldehyde:NAD+ oxidoreductase (rxn01937_c0), EC 1.2.1.3
   H2O + NAD + Indoleacetaldehyde <=> 2 H+ + NADH + Indoleacetate  (cytosol)
   Genes: CP000139_1_1821
   KEGG R02678; MetaNetX MNXR95744

17. 2-Propyn-1-al:NAD+ oxidoreductase (rxn02106_c0), EC 1.2.1.3
   H2O + NAD + 2-Propyn-1-al <=> 2 H+ + NADH + Propynoate  (cytosol)
   Genes: CP000139_1_1821
   KEGG R02940; MetaNetX MNXR107839

18. D-Glucuronolactone:NAD+ oxidoreductase (rxn02122_c0), EC 1.2.1.3
   2 H2O + NAD + Glucurone => 3 H+ + NADH + D-Glucarate  (cytosol)
   Genes: CP000139_1_1821
   KEGG R02957; MetaNetX MNXR95753

19. 4-Trimethylammoniobutanal:NAD+ 1-oxidoreductase (rxn02350_c0), EC 1.2.1.3
   H2O + NAD + 4-Trimethylammoniobutanal <=> 2 H+ + NADH + gamma-butyrobetaine  (cytosol)
   Genes: CP000139_1_1821
   KEGG R03283; MetaNetX MNXR108074

20. 3,4-Dihydroxyphenylacetaldehyde:NAD+ oxidoreductase (rxn02364_c0), EC 1.2.1.29
   H2O + NAD + Protocatechuatealdehyde <=> 2 H+ + NADH + Homoprotocatechuate  (cytosol)
   Genes: CP000139_1_1821
   KEGG R03300; MetaNetX MNXR94831

21. (S)-Methylmalonate semialdehyde:NAD+ oxidoreductase (rxn02729_c0), EC 1.2.1.3
   H2O + NAD + 3-Oxo-2-methylpropanoate <=> 2 H+ + NADH + Methylmalonate  (cytosol)
   Genes: CP000139_1_1821

22. Imidazole acetaldehyde:NAD+ oxidoreductase (rxn02853_c0), EC 1.2.1.3
   H2O + NAD + Imidazole acetaldehyde <=> 2 H+ + NADH + 4-Imidazoleacetate  (cytosol)
   Genes: CP000139_1_1821
   KEGG R04065; MetaNetX MNXR95745

23. 4-Hydroxyphenylethanol:NAD+ oxidoreductase (rxn02996_c0), EC 1.1.1.1
   NAD + Tyrosol <=> H+ + NADH + 4-Hydroxyphenylacetaldehyde  (cytosol)
   Genes: CP000139_1_1272
   KEGG R04304; MetaNetX MNXR108795

24. rxn03282 (rxn03282_c0), EC 1.1.1.1
   NAD + 5beta-Cholestane-3alpha,7alpha,26-triol <=> H+ + NADH + 3alpha,7alpha-Dihydroxy-5beta-cholestan-26-al  (cytosol)
   Genes: CP000139_1_1272
   KEGG R04805; MetaNetX MNXR109129

25. 3alpha,7alpha-Dihydroxy-5beta-cholestan-26-al:NAD+ oxidoreductase (rxn03106_c0), EC 1.2.1.3
   H2O + NAD + 3alpha,7alpha-Dihydroxy-5beta-cholestan-26-al <=> 2 H+ + NADH + 3alpha,7alpha-Dihydroxy-5beta-cholestanate  (cytosol)
   Genes: CP000139_1_1821
   KEGG R04506; MetaNetX MNXR108934

26. 3,4-Dihydroxyphenylethyleneglycol:NAD+ oxidoreductase (rxn03333_c0), EC 1.1.1.1
   NAD + 3,4-Dihydroxyphenylethyleneglycol <=> H+ + NADH + 3,4-Dihydroxymandelaldehyde  (cytosol)
   Genes: CP000139_1_1272
   KEGG R04880; MetaNetX MNXR94833

27. 3,4-Dihydroxymandelaldehyde:NAD+ oxidoreductase (rxn03335_c0), EC 1.2.1.3
   H2O + NAD + 3,4-Dihydroxymandelaldehyde <=> 2 H+ + NADH + Dihydroxymandelic acid  (cytosol)
   Genes: CP000139_1_1821
   KEGG R04882; MetaNetX MNXR109188

28. 3-Methoxy-4-hydroxyphenylglycolaldehyde:NAD+ oxidoreductase (rxn03343_c0), EC 1.2.1.3
   H2O + NAD + 3-Methoxy-4-hydroxyphenylglycolaldehyde <=> 2 H+ + NADH + Vanillylmandelic acid  (cytosol)
   Genes: CP000139_1_1821
   KEGG R04891; MetaNetX MNXR109196

29. 5-Hydroxyindoleacetaldehyde:NAD+ oxidoreductase (rxn03354_c0), EC 1.2.1.3
   H2O + NAD + 5-Hydroxyindoleacetaldehyde <=> 2 H+ + NADH + 5-Hydroxyindoleacetate  (cytosol)
   Genes: CP000139_1_1821
   KEGG R04903; MetaNetX MNXR109205

30. N4-Acetylaminobutanal:NAD+ oxidoreductase (rxn03423_c0), EC 1.2.1.3
   H2O + NAD + N4-Acetylaminobutanal <=> 2 H+ + NADH + 4-Acetamidobutanoate  (cytosol)
   Genes: CP000139_1_1821
   KEGG R05050; MetaNetX MNXR101805

31. Chloroacetaldehyde:NAD+ oxidoreductase (rxn03598_c0), EC 1.2.1.3
   H2O + NAD + 2-Chloroethanal <=> 2 H+ + NADH + Chloroacetic acid  (cytosol)
   Genes: CP000139_1_1821
   KEGG R05286; MetaNetX MNXR109457

32. 3-Methylbutanol:NAD(P) oxidoreductase (rxn03955_c0), EC 1.1.1.1
   NAD + Isoamyl alcohol <=> H+ + NADH + 3-Methylbutanal  (cytosol)
   Genes: CP000139_1_1272
   MetaNetX MNXR95720

33. Aldehyde:NAD+ oxidoreductase (rxn04234_c0), EC 1.2.1.3
   H2O + NAD + Perillaldehyde <=> 2 H+ + NADH + Perillic acid  (cytosol)
   Genes: CP000139_1_1821
   KEGG R06366; MetaNetX MNXR110183

34. 1-hydroxymethylnaphthalene:NAD+ oxidoreductase (rxn04726_c0), EC 1.1.1.1
   NAD + 1-Naphthalenemethanol <=> H+ + NADH + 1-Naphthaldehyde  (cytosol)
   Genes: CP000139_1_1272
   KEGG R06917; MetaNetX MNXR110642

35. (2-naphthyl)methanol:NAD+ oxidoreductase (rxn04736_c0), EC 1.1.1.1
   NAD + (2-Naphthyl)methanol <=> H+ + NADH + 2-Naphthaldehyde  (cytosol)
   Genes: CP000139_1_1272
   KEGG R06927; MetaNetX MNXR110652

36. Trichloroethanol:NAD+ oxidoreductase (rxn04908_c0), EC 1.1.1.1
   H+ + NADH + Chloral hydrate => H2O + NAD + Trichloroethanol  (cytosol)
   Genes: CP000139_1_1272
   KEGG R07105; MetaNetX MNXR110813

37. 1-octanal dehydrogenase (NAD+) (rxn09975_c0), EC 1.2.1.3
   H2O + NAD + octanal <=> 2 H+ + NADH + octanoate  (cytosol)
   Genes: CP000139_1_1821
   MetaNetX MNXR95760

38. fatty aldehyde dehydrogenase (rxn19124_c0), EC 1.2.1.3
   H2O + NAD + 1-Octanal <=> 2 H+ + NADH + octanoate  (cytosol)
   Genes: CP000139_1_1821

39. alcophosphamide:NAD+ oxidoreductase (rxn11809_c0), EC 1.1.1.1
   H+ + NADH + Aldophosphamide <=> NAD + Alcophosphamide  (cytosol)
   Genes: CP000139_1_1272
   KEGG R08281; MetaNetX MNXR111836

40. 2-phenyl-1,3-propanediol monocarbamate:NAD+ oxidoreductase (rxn11834_c0), EC 1.1.1.1
   NAD + 2-Phenyl-1,3-propanediol monocarbamate <=> H+ + NADH + 3-Carbamoyl-2-phenylpropionaldehyde  (cytosol)
   Genes: CP000139_1_1272
   KEGG R08306; MetaNetX MNXR111858

41. 4-hydroxy-5-phenyltetrahydro-1,3-oxazin-2-one:NAD+ oxidoreductase (rxn11838_c0), EC 1.1.1.1
   NAD + 4-Hydroxy-5-phenyltetrahydro-1,3-oxazin-2-one <=> H+ + NADH + 5-Phenyl-1,3-oxazinane-2,4-dione  (cytosol)
   Genes: CP000139_1_1272
   KEGG R08310; MetaNetX MNXR111862

42. trans-3-Chloro-2-propene-1-ol:NAD+ oxidoreductase (rxn14054_c0), EC 1.1.1.1
   NAD + trans-3-Chloro-2-propene-1-ol <=> H+ + NADH + 3-Chloroallyl aldehyde  (cytosol)
   Genes: CP000139_1_1272
   KEGG R05233; MetaNetX MNXR109409

43. cis-3-Chloro-2-propene-1-ol:NAD+ oxidoreductase (rxn14089_c0), EC 1.1.1.1
   NAD + cis-3-Chloro-2-propene-1-ol <=> H+ + NADH + cis-3-Chloroallyl aldehyde  (cytosol)
   Genes: CP000139_1_1272
   KEGG R05234; MetaNetX MNXR109410

44. 3-Butyn-1-al:NAD+ oxidoreductase (rxn33160_c0), EC 1.2.1.3
   H2O + NAD + 3-Butyn-1-al <=> 2 H+ + NADH + 3-Butynoate  (cytosol)
   Genes: CP000139_1_1821

Genes: CP000139_1_590, CP000139_1_1821, CP000139_1_1272, CP000139_1_866